Transport reactions in Homo sapiens (part 9 of 21)
Subsystem of blankName (saracardoso/Metabolic_Models), a genome-scale metabolic model of Homo sapiens. It holds 4034 reactions and 586 genes.

1364. Glutamine Transport by B0At3 (MAR09887)
   chloride [extracellular] + glutamine [extracellular] + Na+ [extracellular] -> chloride [cytosol] + glutamine [cytosol] + Na+ [cytosol]
   Genes: CLTRN and SLC6A18 Closed in the default model.

1365. Diffusion of Putriscine into the Endothelial Cells (MAR08989)
   putrescine [extracellular] -> putrescine [cytosol]
   Evidence: PMID 9505881, 11564949 Closed in the default model.

1366. MAR04959
   putrescine [cytosol] -> putrescine [mitochondria]
   Evidence: PMID 1526979 Closed in the default model.

1367. Transport of Hydroxy-Proline (MAR07753)
   alanine [extracellular] + Na+ [extracellular] + trans-4-hydroxy-L-proline [cytosol] -> alanine [cytosol] + Na+ [cytosol] + trans-4-hydroxy-L-proline [extracellular]
   Genes: SLC1A4
   Evidence: PMID 14502423, 17475673 Closed in the default model.

1368. Transport of L-Oh-Proline by the Apical Imino Amino Acid Transporters in Kidney And Intestine (MAR06860)
   chloride [extracellular] + 2 Na+ [extracellular] + trans-4-hydroxy-L-proline [extracellular] -> chloride [cytosol] + 2 Na+ [cytosol] + trans-4-hydroxy-L-proline [cytosol]
   Genes: CLTRN and SLC6A20
   Evidence: PMID 19657969, 15632147, 18195088, 18400692, 19184091 Closed in the default model.

1369. Transport of Trans-4-Hydroxy-L-Proline (MAR09002)
   trans-4-hydroxy-L-proline [extracellular] <-> trans-4-hydroxy-L-proline [mitochondria]

1370. Alanine Transport by B0At3 (MAR09869)
   alanine [extracellular] + chloride [extracellular] + Na+ [extracellular] -> alanine [cytosol] + chloride [cytosol] + Na+ [cytosol]
   Genes: CLTRN and SLC6A18 Closed in the default model.

1371. MAR09601
   beta-alanine [extracellular] + chloride [extracellular] + 2 Na+ [extracellular] -> beta-alanine [cytosol] + chloride [cytosol] + 2 Na+ [cytosol]
   Genes: SLC6A6 or SLC6A9 or SLC6A14 Closed in the default model.

1372. MAR07736
   ATP [cytosol] + 3 beta-alanine [cytosol] + H2O [cytosol] -> ADP [cytosol] + 3 beta-alanine [extracellular] + H+ [cytosol] + Pi [cytosol]
   Genes: SLC32A1

1373. MAR04952
   beta-alanine [extracellular] -> beta-alanine [cytosol]
   Evidence: PMID 10721894, 11787643, 12269802, 12504794, 16955229, 17401668, 18599538, 3132542, 487087, 551321, 6418146, 7731061, 8010975, 8382624, 8654117, 8899554, 911815, 917262 Closed in the default model.

1374. MAR04953
   beta-alanine [cytosol] <-> beta-alanine [mitochondria]
   Evidence: PMID 10721894, 11787643, 12269802, 12504794, 16955229, 17401668, 18599538, 3132542, 487087, 551321, 6418146, 7731061, 8010975, 8382624, 8654117, 8899554, 911815, 917262

1375. B-Alanine Secretion via Secretory Vesicle (ATP Driven) (MAR00087), EC 2.3.1.65
   ATP [cytosol] + beta-alanine [cytosol] + H2O [cytosol] -> ADP [cytosol] + beta-alanine [extracellular] + H+ [cytosol] + Pi [cytosol]
   Genes: SLC32A1
   Evidence: PMID 12750892, 15383652 Closed in the default model.

1376. MAR09602
   beta-alanine [extracellular] + 2 chloride [extracellular] + 3 Na+ [extracellular] -> beta-alanine [cytosol] + 2 chloride [cytosol] + 3 Na+ [cytosol]
   Genes: SLC6A12 Closed in the default model.

1377. Transport of Beta Alanine by Pat1 in Renal And Intestinal Cells (MAR06866)
   beta-alanine [extracellular] + H+ [extracellular] -> beta-alanine [cytosol] + H+ [cytosol]
   Genes: SLC36A1
   Evidence: PMID 17123464, 18400692, 11390972, 15345686, 18195088 Closed in the default model.

1378. MAR09603
   betaine [extracellular] + 2 chloride [extracellular] + 3 Na+ [extracellular] -> betaine [cytosol] + 2 chloride [cytosol] + 3 Na+ [cytosol]
   Genes: SLC6A12 Closed in the default model.

1379. MAR09613
   4-aminobutyrate [extracellular] + chloride [extracellular] + 2 Na+ [extracellular] -> 4-aminobutyrate [cytosol] + chloride [cytosol] + 2 Na+ [cytosol]
   Genes: SLC6A13 or SLC6A11 or SLC6A1 Closed in the default model.

1380. MAR09620
   chloride [extracellular] + choline [extracellular] + Na+ [extracellular] -> chloride [cytosol] + choline [cytosol] + Na+ [cytosol]
   Genes: SLC5A7 Closed in the default model.

1381. MAR04954
   choline [cytosol] <-> choline [extracellular]
   Genes: SLC44A1 or SLC22A2 or SLC44A2 or SLC44A5 or SLC44A3 or SLC22A1 or SLC22A5 or SLC44A4
   Evidence: PMID 16636297, 18632827, 8707261

1382. MAR07734
   choline [extracellular] + Na+ [extracellular] -> choline [cytosol] + Na+ [cytosol]
   Genes: SLC5A7 Closed in the default model.

1383. MAR08657
   choline [cytosol] -> choline [mitochondria] Closed in the default model.

1384. MAR08361
   choline [cytosol] -> choline [nucleus] Closed in the default model.

1385. MAR08524
   choline [cytosol] -> choline [Golgi apparatus] Closed in the default model.

1386. MAR08526
   choline [cytosol] -> choline [endoplasmic reticulum] Closed in the default model.

1387. Chloride Transport via Hydroxide Antiport (2:1) (MAR00126), EC 2.7.3.2
   2 chloride [extracellular] + H2O [cytosol] -> 2 chloride [cytosol] + H2O [extracellular]
   Genes: SLC26A6
   Evidence: PMID 12759755 Closed in the default model.

1388. Neurotransmitter:Sodium Symporter (Nss) Tcdb:2.A.22.3.3 (MAR02388), EC 2.3.1.86
   chloride [extracellular] + Na+ [extracellular] + taurine [extracellular] -> chloride [cytosol] + Na+ [cytosol] + taurine [cytosol]
   Genes: SLC6A6
   Evidence: PMID 12719981

1389. MAR04986
   taurine [cytosol] <-> taurine [peroxisome]
   Genes: SLC6A6

1390. MAR05452
   Na+ [cytosol] + taurine [cytosol] <-> Na+ [peroxisome] + taurine [peroxisome]
   Genes: SLC6A6

1391. Secretion of Taurine (MAR08995)
   taurine [cytosol] -> taurine [extracellular]
   Evidence: PMID 14992263

1392. MAR05451
   2 Na+ [extracellular] + taurine [extracellular] -> 2 Na+ [cytosol] + taurine [cytosol]
   Genes: SLC6A6

1393. Transport of Taurine by Pat1 (MAR07589)
   H+ [extracellular] + taurine [extracellular] -> H+ [cytosol] + taurine [cytosol]
   Genes: SLC36A1
   Evidence: PMID 19074966, 18195088, 18400692, 15345686, 17123464, 11416204 Closed in the default model.

1394. Transport of Guanidinoacetic Acid (MAR09170)
   chloride [extracellular] + 2 Na+ [extracellular] + guanidinoacetate [extracellular] -> chloride [cytosol] + guanidinoacetate [cytosol] + 2 Na+ [cytosol] Closed in the default model.

1395. Transport of Guanidinoacetic Acid (MAR09186)
   guanidinoacetate [extracellular] <-> guanidinoacetate [cytosol]

1396. Transport of 3-Ureidopropionate (MAR09459)
   chloride [extracellular] + 2 Na+ [extracellular] + 3-ureidopropionate [extracellular] -> 3-ureidopropionate [cytosol] + chloride [cytosol] + 2 Na+ [cytosol] Closed in the default model.

1397. Facilitated Diffusion (MAR02279)
   L-carnitine [cytosol] + linoleic-carnitine [peroxisome] -> L-carnitine [peroxisome] + linoleic-carnitine [cytosol]
   Evidence: PMID 14598172, 1735445, 18406340, 1988962, 2351134, 2355017, 6361812, 7892212, 8132483 Closed in the default model.

1398. Transport of Linoleyl Carnitine, Sodium Symport (MAR09959), EC 3.1.1.4
   linoleic-carnitine [cytosol] + Na+ [cytosol] -> Na+ [extracellular] + linoleic-carnitine [extracellular] Closed in the default model.

1399. Transport of Linoleyl Carnitine, Diffusion (MAR10383)
   linoleic-carnitine [cytosol] <-> linoleic-carnitine [extracellular]

1400. Transport of Linoleyl Carnitine (MAR11273)
   linoleic-carnitine [extracellular] -> linoleic-carnitine [cytosol] Closed in the default model.

1401. Facilitated Diffusion (MAR02280)
   L-carnitine [cytosol] + arachidonyl-carnitine [peroxisome] -> arachidonyl-carnitine [cytosol] + L-carnitine [peroxisome]
   Evidence: PMID 14598172, 1735445, 18406340, 1988962, 2351134, 2355017, 6361812, 7892212, 8132483 Closed in the default model.

1402. Utilized Transport (MAR02431)
   L-carnitine [endoplasmic reticulum] + oleate [cytosol] <-> L-carnitine [cytosol] + oleate [endoplasmic reticulum]
   Evidence: PMID 17466261

1403. Utilized Transport (MAR02432)
   L-carnitine [endoplasmic reticulum] + stearidonic acid [cytosol] <-> L-carnitine [cytosol] + stearidonic acid [endoplasmic reticulum]
   Evidence: PMID 17466261

1404. Utilized Transport (MAR02473)
   gamma-linolenate [endoplasmic reticulum] + L-carnitine [cytosol] -> gamma-linolenate [cytosol] + L-carnitine [endoplasmic reticulum]
   Evidence: PMID 17466261 Closed in the default model.

1405. MAR00403
   ATP [cytosol] + gamma-linolenate [cytosol] + H2O [cytosol] -> ADP [cytosol] + gamma-linolenate [extracellular] + H+ [cytosol] + Pi [cytosol]
   Genes: ABCA1
   Evidence: PMID 16858612

1406. MAR00400
   gamma-linolenate [extracellular] -> gamma-linolenate [cytosol]
   Genes: SLC27A6 or FABP3 or SLC27A1 or CD36 or SLC27A3 or FABP2 or FABP1 or FABP7 or FABP5 or SLC27A4 or FABP6 or FABP4 or FABP12 or FABP9
   Evidence: PMID 12883891, 12856180, 11023036, 1554704, 18021224, 4553030, 793184, 8725559, 8781017, 12739169

1407. Utilized Transport (MAR02471)
   L-carnitine [endoplasmic reticulum] + linoleate [cytosol] -> L-carnitine [cytosol] + linoleate [endoplasmic reticulum]
   Evidence: PMID 17466261 Closed in the default model.

1408. Utilized Transport (MAR02474)
   L-carnitine [cytosol] + linolenate [endoplasmic reticulum] -> L-carnitine [endoplasmic reticulum] + linolenate [cytosol]
   Evidence: PMID 17466261 Closed in the default model.

1409. Utilized Transport (MAR02476)
   L-carnitine [endoplasmic reticulum] + palmitolate [cytosol] -> L-carnitine [cytosol] + palmitolate [endoplasmic reticulum]
   Evidence: PMID 17466261 Closed in the default model.

1410. Utilized Transport (MAR02477)
   dihomo-gamma-linolenate [endoplasmic reticulum] + L-carnitine [cytosol] -> dihomo-gamma-linolenate [cytosol] + L-carnitine [endoplasmic reticulum]
   Evidence: PMID 17466261 Closed in the default model.

1411. MAR00407
   ATP [cytosol] + dihomo-gamma-linolenate [cytosol] + H2O [cytosol] -> ADP [cytosol] + dihomo-gamma-linolenate [extracellular] + H+ [cytosol] + Pi [cytosol]
   Genes: ABCA1
   Evidence: PMID 16858612

1412. MAR00404
   dihomo-gamma-linolenate [extracellular] -> dihomo-gamma-linolenate [cytosol]
   Genes: SLC27A6 or FABP3 or SLC27A1 or CD36 or SLC27A3 or FABP2 or FABP1 or FABP7 or FABP5 or SLC27A4 or FABP6 or FABP4 or FABP12 or FABP9
   Evidence: PMID 12856180, 12883891, 11023036, 1554704, 18021224, 4553030, 793184, 8725559, 8781017, 12739169

1413. MAR00351
   ATP [cytosol] + H2O [cytosol] + linolenate [cytosol] -> ADP [cytosol] + H+ [cytosol] + linolenate [extracellular] + Pi [cytosol]
   Genes: ABCA1
   Evidence: PMID 16858612

1414. MAR00348
   linolenate [extracellular] -> linolenate [cytosol]
   Genes: SLC27A6 or FABP3 or SLC27A1 or CD36 or SLC27A3 or FABP2 or FABP1 or FABP7 or FABP5 or SLC27A4 or FABP6 or FABP4 or FABP12 or FABP9
   Evidence: PMID 12883891, 12856180, 11023036, 1554704, 18021224, 4553030, 793184, 8725559, 8781017, 12739169

1415. Transport of Octadecenoyl Coeznyme A into the Enterocytes (MAR07155)
   2 oleate [cytosol] <-> 2 oleate [endoplasmic reticulum]
   Genes: FABP1
   Evidence: PMID 9555061, 18511927, 9054409, 9082452, 19019918

1416. Transport of Hexadecenoate (N-C16:1) via Carnitine Antiport (MAR11303), EC 2.7.8.27
   L-carnitine [extracellular] + palmitolate [cytosol] -> L-carnitine [cytosol] + palmitolate [extracellular]
   Evidence: PMID 22041191 Closed in the default model.

1417. MAR00225
   palmitolate [extracellular] -> palmitolate [cytosol]
   Genes: SLC27A6 or FABP3 or SLC27A1 or CD36 or SLC27A3 or FABP2 or FABP1 or FABP7 or FABP5 or SLC27A4 or FABP6 or FABP4 or FABP12 or FABP9
   Evidence: PMID 12856180, 12883891, 11023036, 1554704, 18021224, 4553030, 793184, 8725559, 8781017, 12739169 Closed in the default model.

1418. MAR00231
   ATP [cytosol] + H2O [cytosol] + palmitolate [cytosol] -> ADP [cytosol] + H+ [cytosol] + palmitolate [extracellular] + Pi [cytosol]
   Genes: ABCA1
   Evidence: PMID 16858612

1419. Palmitate Er Export (MAR01435)
   palmitate [endoplasmic reticulum] -> palmitate [cytosol] Closed in the default model.

1420. MAR00224
   ATP [cytosol] + H2O [cytosol] + palmitate [cytosol] -> ADP [cytosol] + H+ [cytosol] + palmitate [extracellular] + Pi [cytosol]
   Genes: ABCA1
   Evidence: PMID 16858612

1421. MAR00216
   palmitate [extracellular] -> palmitate [cytosol]
   Genes: SLC27A6 or FABP3 or SLC27A1 or CD36 or SLC27A3 or FABP2 or FABP1 or FABP7 or FABP5 or SLC27A4 or FABP6 or FABP4 or FABP12 or FABP9
   Evidence: PMID 12883891, 12856180, 11023036, 1554704, 18021224, 4553030, 793184, 8725559, 8781017, 12739169 Closed in the default model.

1422. ATP-Binding Cassette (ABC) Tcdb:3.A.1.203.3 (MAR02425)
   ATP [cytosol] + H2O [cytosol] + palmitate [cytosol] -> ADP [cytosol] + H+ [cytosol] + palmitate [peroxisome] + Pi [cytosol]
   Genes: ABCD1
   Evidence: PMID 18619829

1423. MAR09678
   palmitate [peroxisome] -> palmitate [cytosol]

1424. MAR08939, EC 6.2.1.-
   Na+ [extracellular] + palmitate [extracellular] -> Na+ [cytosol] + palmitate [cytosol]
   Genes: SLC27A6 or SLC27A1 or SLC27A3 or SLC27A4 Closed in the default model.

1425. Transport of Hexadecanoate (MAR07157)
   ATP [cytosol] + CoA [cytosol] + palmitate [extracellular] -> AMP [cytosol] + palmitoyl-CoA [cytosol] + PPi [cytosol]
   Genes: SLC27A4
   Evidence: PMID 10518211, 20086080, 12856180, 26635907

1426. MAR03011
   ATP [cytosol] + H2O [cytosol] + palmitoyl-CoA [cytosol] -> ADP [cytosol] + H+ [cytosol] + palmitoyl-CoA [peroxisome] + Pi [cytosol]
   Genes: IDH3G or PDZD4 or ABCD1 or SLC6A8 or PNCK or DUSP9 or SSR4 or SRPK3 or BCAP31 or PLXNB3 or L1CAM
   Evidence: PMID 18619829 Closed in the default model.

1427. Fatty Acid Intracellular Transport (MAR01633)
   palmitoyl-CoA [cytosol] -> palmitoyl-CoA [peroxisome] Closed in the default model.

1428. Transport of Palmitoyl Coenzyme A (MAR07190)
   2 palmitoyl-CoA [cytosol] <-> 2 palmitoyl-CoA [endoplasmic reticulum]
   Genes: FABP1
   Evidence: PMID 9555061, 18511927, 9054409, 9082452, 19019918

1429. MAR06124
   arachidonate [extracellular] + HCO3- [cytosol] + S-glutathionyl-2-4-dinitrobenzene [cytosol] -> arachidonate [cytosol] + HCO3- [extracellular] + S-glutathionyl-2-4-dinitrobenzene [extracellular]
   Genes: SLCO1B1
   Evidence: PMID 14579113, 11076396 Closed in the default model.

1430. MAR06218
   arachidonate [extracellular] + GSH [cytosol] + HCO3- [cytosol] -> arachidonate [cytosol] + GSH [extracellular] + HCO3- [extracellular]
   Genes: SLCO2A1
   Evidence: PMID 11076394, 11076396, 14579113 Closed in the default model.

1431. MAR08943, EC 6.2.1.-
   arachidonate [extracellular] + Na+ [extracellular] -> arachidonate [cytosol] + Na+ [cytosol]
   Genes: SLC27A6 or SLC27A1 or SLC27A3 or SLC27A4 Closed in the default model.

1432. Arachidonate (N-C18:1) Transport by FATP (MAR09870)
   arachidonate [extracellular] + ATP [cytosol] + CoA [cytosol] -> AMP [cytosol] + arachidonyl-CoA [cytosol] + PPi [cytosol]
   Genes: SLC27A1 or SLC27A4

1433. MAR03014
   arachidonyl-CoA [cytosol] + ATP [cytosol] + H2O [cytosol] -> ADP [cytosol] + arachidonyl-CoA [peroxisome] + H+ [cytosol] + Pi [cytosol]
   Genes: IDH3G or PDZD4 or ABCD1 or SLC6A8 or PNCK or DUSP9 or SSR4 or SRPK3 or BCAP31 or PLXNB3 or L1CAM
   Evidence: PMID 18619829 Closed in the default model.

1434. Fatty Acid Intracellular Transport (MAR00077), EC 2.3.1.21
   arachidonyl-CoA [cytosol] <-> arachidonyl-CoA [peroxisome]

1435. MAR04862
   Pi [mitochondria] + succinate [cytosol] -> Pi [cytosol] + succinate [mitochondria]
   Genes: SLC25A10
   Evidence: PMID 14598172, 10585886, 4424886, 4441366, 5099217, 8329439

1436. MAR06987
   succinate [cytosol] <-> succinate [peroxisome]

1437. Transport of L-2-Aminoadipate (MAR09832)
   L-2-aminoadipate [extracellular] <-> L-2-aminoadipate [cytosol]

1438. MAR05292
   acetate [cytosol] <-> acetate [mitochondria]
   Genes: SLC16A12 or SLC16A9 or SLC16A13
   Evidence: PMID 11004451, 911815

1439. MAR09679
   acetate [peroxisome] <-> acetate [cytosol]

1440. MAR08496
   acetate [cytosol] <-> acetate [Golgi apparatus]
   Genes: SLC16A12 or SLC16A9 or SLC16A13

1441. Acetate Mitochondrial Transport via Proton Symport (MAR00061), EC 2.1.1.4
   acetate [cytosol] + H+ [cytosol] -> acetate [mitochondria] + H+ [mitochondria]
   Evidence: PMID 10198029, 15755952 Closed in the default model.

1442. MAR04977
   acetoacetate [cytosol] + H+ [cytosol] -> acetoacetate [mitochondria] + H+ [mitochondria]
   Genes: SLC16A1
   Evidence: PMID 12739169, 18305372 Closed in the default model.

1443. Acetoacetate Intracellular Transport Unknown Mechanism (MAR00056), EC 2.3.1.16
   acetoacetate [cytosol] <-> acetoacetate [peroxisome]

1444. MAR05016
   (R)-3-hydroxybutanoate [cytosol] + H+ [cytosol] -> (R)-3-hydroxybutanoate [mitochondria] + H+ [mitochondria]
   Genes: SLC16A1
   Evidence: PMID 12739169, 18305372

1445. MAR05015
   (R)-3-hydroxybutanoate [mitochondria] + H+ [inner mitochondria] -> (R)-3-hydroxybutanoate [cytosol] + H+ [mitochondria] Closed in the default model.

1446. MAR05442
   ATP [cytosol] + GSH [cytosol] + H2O [cytosol] -> ADP [cytosol] + GSH [extracellular] + H+ [cytosol] + Pi [cytosol]
   Genes: ABCC5

1447. MAR04940
   GSH [cytosol] + Pi [mitochondria] -> GSH [mitochondria] + Pi [cytosol]
   Genes: SLC25A10
   Evidence: PMID 15845418, 16600197, 9639574

1448. MAR09014
   GSH [cytosol] -> GSH [peroxisome]

1449. MAR01035
   GSH [cytosol] <-> GSH [endoplasmic reticulum]

1450. Utilized Transport (MAR02382), EC 1.8.1.9
   GSH [cytosol] -> GSH [extracellular]
   Evidence: PMID 15845416 Closed in the default model.

1451. MAR08660
   cholate [extracellular] + 2 Na+ [extracellular] -> cholate [cytosol] + 2 Na+ [cytosol]
   Genes: SLC10A1 or SLC10A2 Closed in the default model.

1452. MAR01666, EC 6.2.1.7
   cholate [mitochondria] -> cholate [cytosol]
   Genes: SLC27A5 or SLC27A2
   Evidence: PMID 12543708

1453. MAR01679
   5beta-cholestane-3alpha,7alpha-diol [cytosol] -> 5beta-cholestane-3alpha,7alpha-diol [mitochondria]
   Evidence: PMID 12543708 Closed in the default model.

1454. MAR01694, EC 2.3.1.176, 2.3.1.16
   3alpha,7alpha-dihydroxy-5beta-cholestanate [cytosol] -> 3alpha,7alpha-dihydroxy-5beta-cholestanate [mitochondria]
   Genes: ACAA1 or HADHB or MYO5B or ACAA2
   Evidence: PMID 12543708 Closed in the default model.

1455. Lipid, Flip-Flop Intracellular Transport (MAR00221), EC 4.1.1.34
   3alpha,7alpha-dihydroxy-5beta-cholestanate [mitochondria] -> 3alpha,7alpha-dihydroxy-5beta-cholestanate [peroxisome]
   Evidence: PMID 12840657 Closed in the default model.

1456. MAR01695
   3alpha,7alpha-dihydroxy-5beta-cholestanate [cytosol] <-> 3alpha,7alpha-dihydroxy-5beta-cholestanate [endoplasmic reticulum]
   Evidence: PMID 12543708

1457. MAR01696
   3alpha,7alpha-dihydroxy-5beta-cholestanate [cytosol] + ATP [cytosol] + H2O [cytosol] -> 3alpha,7alpha-dihydroxy-5beta-cholestanate [peroxisome] + ADP [cytosol] + H+ [cytosol] + Pi [cytosol]
   Genes: ABCD3
   Evidence: PMID 17173541

1458. MAR01701
   25(R)DHCA-CoA [cytosol] <-> 25(R)DHCA-CoA [peroxisome]
   Evidence: PMID 12543708

1459. MAR01702
   25(R)DHCA-CoA [endoplasmic reticulum] + 2 ATP [endoplasmic reticulum] + 2 H2O [endoplasmic reticulum] -> 25(R)DHCA-CoA [peroxisome] + 2 ADP [endoplasmic reticulum] + 2 H+ [endoplasmic reticulum] + 2 Pi [endoplasmic reticulum]
   Evidence: PMID 12543708, 17034878 Closed in the default model.

1460. MAR01717
   chenodeoxycholoyl-CoA [cytosol] <-> chenodeoxycholoyl-CoA [peroxisome]
   Evidence: PMID 10884298, 6469982

1461. MAR01725
   chenodeoxycholoyl-CoA [cytosol] <-> chenodeoxycholoyl-CoA [endoplasmic reticulum]
   Evidence: PMID 10884298, 6469982

1462. MAR01744
   5beta-cholestan-3alpha,7alpha,12alpha,24(S)-tetrol [cytosol] -> 5beta-cholestan-3alpha,7alpha,12alpha,24(S)-tetrol [mitochondria]
   Evidence: PMID 12543708

1463. MAR01745
   5beta-cholestan-3alpha,7alpha,24(S)-triol [cytosol] -> 5beta-cholestan-3alpha,7alpha,24(S)-triol [mitochondria]
   Evidence: PMID 12543708

1464. MAR01752
   tetraHCA [mitochondria] -> tetraHCA [cytosol]
   Evidence: PMID 12543708

1465. MAR01753
   3,7,24THCA [mitochondria] -> 3,7,24THCA [cytosol]
   Evidence: PMID 12543708

1466. MAR01758
   25(R)TetraHCA-CoA [cytosol] -> 25(R)TetraHCA-CoA [peroxisome]
   Evidence: PMID 12543708

1467. MAR01759
   3,7,24THCA-CoA [cytosol] -> 3,7,24THCA-CoA [peroxisome]
   Evidence: PMID 12543708

1468. MAR01764
   27-hydroxycholesterol [cytosol] -> 27-hydroxycholesterol [mitochondria] Closed in the default model.

1469. MAR01772
   5beta-cholestane-3alpha,7alpha,12alpha,26-tetrol [cytosol] -> 5beta-cholestane-3alpha,7alpha,12alpha,26-tetrol [mitochondria]
   Evidence: PMID 12543708 Closed in the default model.

1470. MAR01774
   5beta-cholestane-3alpha,7alpha,26-triol [cytosol] -> 5beta-cholestane-3alpha,7alpha,26-triol [mitochondria]
   Evidence: PMID 12543708 Closed in the default model.

1471. MAR01854
   chenodiol [cytosol] <-> chenodiol [endoplasmic reticulum]
   Evidence: PMID 15975683

1472. MAR01857
   2 ATP [peroxisome] + 2 H2O [peroxisome] + taurocholate [peroxisome] -> 2 ADP [peroxisome] + 2 H+ [peroxisome] + 2 Pi [peroxisome] + taurocholate [extracellular]
   Evidence: PMID 12663868, 14716480, 15209530, 15297262, 1599411, 17416343, 9068608 Closed in the default model.

1473. MAR01855
   Na+ [extracellular] + taurocholate [extracellular] -> Na+ [cytosol] + taurocholate [cytosol]
   Genes: SLC10A1
   Evidence: PMID 6469982 Closed in the default model.

1474. Bile Acid Intracellular Transport (MAR01731), EC 6.2.1.5
   taurocholate [extracellular] -> taurocholate [cytosol] Closed in the default model.

1475. Bile Acid Transport by ABCa8 (MAR09906)
   ATP [cytosol] + H2O [cytosol] + taurocholate [extracellular] -> ADP [cytosol] + H+ [cytosol] + Pi [cytosol] + taurocholate [cytosol]
   Genes: ABCA8 Closed in the default model.

1476. MAR01861
   2 ATP [peroxisome] + 2 H2O [peroxisome] + taurochenodeoxycholate [peroxisome] -> 2 ADP [peroxisome] + 2 H+ [peroxisome] + 2 Pi [peroxisome] + taurochenodeoxycholate [extracellular]
   Evidence: PMID 15297262, 17416343

1477. Bile Acid Intracellular Transport (MAR01733), EC 4.2.1.17
   taurochenodeoxycholate [extracellular] -> taurochenodeoxycholate [cytosol] Closed in the default model.

1478. MAR04271, EC 1.6.1.1, 1.6.1.2
   NADH [mitochondria] + NADP+ [mitochondria] + H+ [inner mitochondria] -> H+ [mitochondria] + NAD+ [mitochondria] + NADPH [mitochondria]
   Genes: NNT
   Evidence: PMID 10216162, 12223207

1479. MAR00004
   1-acylglycerol-chylomicron pool [extracellular] -> 1-acylglycerol-chylomicron pool [cytosol]

1480. MAR00015
   NEFA blood pool in -> 0.0048 (10Z)-heptadecenoic acid + 0.0016 (11Z,14Z)-eicosadienoic acid + 0.0016 (11Z,14Z,17Z)-eicosatrienoic acid + 0.0001 (13Z)-eicosenoic acid + 0.0001 (13Z)-octadecenoic acid + 0.0001 (13Z,16Z)-docosadienoic acid + 0.0001 (4Z,7Z,10Z,13Z,16Z)-DPA + 0.0001 (6Z,9Z)-octadecadienoic acid + 0.0001 (6Z,9Z,12Z,15Z,18Z)-TPA + 0.0001 (6Z,9Z,12Z,15Z,18Z,21Z)-THA + 0.0001 (7Z)-octadecenoic acid + 0.0001 (7Z)-tetradecenoic acid + 0.0001 (9E)-tetradecenoic acid + 0.0001 (9Z,12Z,15Z,18Z)-TTA + 0.0001 (9Z,12Z,15Z,18Z,21Z)-TPA + 0.0001 10,13,16,19-docosatetraenoic acid + 0.0001 10,13,16-docosatriynoic acid + 0.0001 12,15,18,21-tetracosatetraenoic acid + 0.0001 13,16,19-docosatrienoic acid + 0.0001 7-palmitoleic acid + 0.0001 8,11-eicosadienoic acid + 0.0001 9-eicosenoic acid + 0.0001 9-heptadecylenic acid + 0.0017 adrenic acid + 0.0137 arachidonate + 0.0007 behenic acid + 0.0005 cerotic acid + 0.0001 cis-cetoleic acid + 0.0002 cis-erucic acid + 0.0001 cis-gondoic acid + 0.0001 cis-vaccenic acid + 0.0046 DHA + 0.0025 dihomo-gamma-linolenate + 0.0019 DPA + 0.0011 eicosanoate + 0.0001 elaidate + 0.002 EPA + 0.0048 gamma-linolenate + 0.0001 henicosanoic acid + 0.0034 lauric acid + 0.0012 lignocerate + 0.071 linoleate + 0.0005 linolenate + 0.0056 margaric acid + 0.0005 mead acid + 0.0283 myristic acid + 0.0003 nervonic acid + 0.0001 nonadecylic acid + 0.3746 oleate + 0.0001 omega-3-arachidonic acid + 0.2949 palmitate + 0.0686 palmitolate + 0.003 pentadecylic acid + 0.0001 physeteric acid + 0.1031 stearate + 0.0001 stearidonic acid + 0.0002 tricosanoic acid + 0.0001 tridecylic acid + 0.0001 ximenic acid  (extracellular) Closed in the default model.

1481. MAR00240
   (10Z)-heptadecenoic acid [extracellular] -> (10Z)-heptadecenoic acid [cytosol]
   Genes: SLC27A6 or FABP3 or SLC27A1 or CD36 or SLC27A3 or FABP2 or FABP1 or FABP7 or FABP5 or SLC27A4 or FABP6 or FABP4 or FABP12 or FABP9

1482. MAR00243
   (10Z)-heptadecenoic acid [cytosol] + ATP [cytosol] + H2O [cytosol] -> (10Z)-heptadecenoic acid [extracellular] + ADP [cytosol] + H+ [cytosol] + Pi [cytosol]
   Genes: ABCA1

1483. MAR00428
   (11Z,14Z)-eicosadienoic acid [extracellular] -> (11Z,14Z)-eicosadienoic acid [cytosol]
   Genes: SLC27A6 or FABP3 or SLC27A1 or CD36 or SLC27A3 or FABP2 or FABP1 or FABP7 or FABP5 or SLC27A4 or FABP6 or FABP4 or FABP12 or FABP9

1484. MAR00431
   (11Z,14Z)-eicosadienoic acid [cytosol] + ATP [cytosol] + H2O [cytosol] -> (11Z,14Z)-eicosadienoic acid [extracellular] + ADP [cytosol] + H+ [cytosol] + Pi [cytosol]
   Genes: ABCA1

1485. MAR00380
   (11Z,14Z,17Z)-eicosatrienoic acid [extracellular] -> (11Z,14Z,17Z)-eicosatrienoic acid [cytosol]
   Genes: SLC27A6 or FABP3 or SLC27A1 or CD36 or SLC27A3 or FABP2 or FABP1 or FABP7 or FABP5 or SLC27A4 or FABP6 or FABP4 or FABP12 or FABP9

1486. MAR00383
   (11Z,14Z,17Z)-eicosatrienoic acid [cytosol] + ATP [cytosol] + H2O [cytosol] -> (11Z,14Z,17Z)-eicosatrienoic acid [extracellular] + ADP [cytosol] + H+ [cytosol] + Pi [cytosol]
   Genes: ABCA1

1487. MAR00288
   (13Z)-eicosenoic acid [extracellular] -> (13Z)-eicosenoic acid [cytosol]
   Genes: SLC27A6 or FABP3 or SLC27A1 or CD36 or SLC27A3 or FABP2 or FABP1 or FABP7 or FABP5 or SLC27A4 or FABP6 or FABP4 or FABP12 or FABP9

1488. MAR00291
   (13Z)-eicosenoic acid [cytosol] + ATP [cytosol] + H2O [cytosol] -> (13Z)-eicosenoic acid [extracellular] + ADP [cytosol] + H+ [cytosol] + Pi [cytosol]
   Genes: ABCA1

1489. MAR00254
   (13Z)-octadecenoic acid [extracellular] -> (13Z)-octadecenoic acid [cytosol]
   Genes: SLC27A6 or FABP3 or SLC27A1 or CD36 or SLC27A3 or FABP2 or FABP1 or FABP7 or FABP5 or SLC27A4 or FABP6 or FABP4 or FABP12 or FABP9

1490. MAR00257
   (13Z)-octadecenoic acid [cytosol] + ATP [cytosol] + H2O [cytosol] -> (13Z)-octadecenoic acid [extracellular] + ADP [cytosol] + H+ [cytosol] + Pi [cytosol]
   Genes: ABCA1

1491. MAR00432
   (13Z,16Z)-docosadienoic acid [extracellular] -> (13Z,16Z)-docosadienoic acid [cytosol]
   Genes: SLC27A6 or FABP3 or SLC27A1 or CD36 or SLC27A3 or FABP2 or FABP1 or FABP7 or FABP5 or SLC27A4 or FABP6 or FABP4 or FABP12 or FABP9

1492. MAR00435
   (13Z,16Z)-docosadienoic acid [cytosol] + ATP [cytosol] + H2O [cytosol] -> (13Z,16Z)-docosadienoic acid [extracellular] + ADP [cytosol] + H+ [cytosol] + Pi [cytosol]
   Genes: ABCA1

1493. MAR00424
   (4Z,7Z,10Z,13Z,16Z)-DPA [extracellular] -> (4Z,7Z,10Z,13Z,16Z)-DPA [cytosol]
   Genes: SLC27A6 or FABP3 or SLC27A1 or CD36 or SLC27A3 or FABP2 or FABP1 or FABP7 or FABP5 or SLC27A4 or FABP6 or FABP4 or FABP12 or FABP9

1494. MAR00427
   (4Z,7Z,10Z,13Z,16Z)-DPA [cytosol] + ATP [cytosol] + H2O [cytosol] -> (4Z,7Z,10Z,13Z,16Z)-DPA [extracellular] + ADP [cytosol] + H+ [cytosol] + Pi [cytosol]
   Genes: ABCA1

1495. MAR00274
   (6Z,9Z)-octadecadienoic acid [extracellular] -> (6Z,9Z)-octadecadienoic acid [cytosol]
   Genes: SLC27A6 or FABP3 or SLC27A1 or CD36 or SLC27A3 or FABP2 or FABP1 or FABP7 or FABP5 or SLC27A4 or FABP6 or FABP4 or FABP12 or FABP9

1496. MAR00277
   (6Z,9Z)-octadecadienoic acid [cytosol] + ATP [cytosol] + H2O [cytosol] -> (6Z,9Z)-octadecadienoic acid [extracellular] + ADP [cytosol] + H+ [cytosol] + Pi [cytosol]
   Genes: ABCA1

1497. MAR00420
   (6Z,9Z,12Z,15Z,18Z)-TPA [extracellular] -> (6Z,9Z,12Z,15Z,18Z)-TPA [cytosol]
   Genes: SLC27A6 or FABP3 or SLC27A1 or CD36 or SLC27A3 or FABP2 or FABP1 or FABP7 or FABP5 or SLC27A4 or FABP6 or FABP4 or FABP12 or FABP9

1498. MAR00423
   (6Z,9Z,12Z,15Z,18Z)-TPA [cytosol] + ATP [cytosol] + H2O [cytosol] -> (6Z,9Z,12Z,15Z,18Z)-TPA [extracellular] + ADP [cytosol] + H+ [cytosol] + Pi [cytosol]
   Genes: ABCA1

1499. MAR00372
   (6Z,9Z,12Z,15Z,18Z,21Z)-THA [extracellular] -> (6Z,9Z,12Z,15Z,18Z,21Z)-THA [cytosol]
   Genes: SLC27A6 or FABP3 or SLC27A1 or CD36 or SLC27A3 or FABP2 or FABP1 or FABP7 or FABP5 or SLC27A4 or FABP6 or FABP4 or FABP12 or FABP9

1500. MAR00375
   (6Z,9Z,12Z,15Z,18Z,21Z)-THA [cytosol] + ATP [cytosol] + H2O [cytosol] -> (6Z,9Z,12Z,15Z,18Z,21Z)-THA [extracellular] + ADP [cytosol] + H+ [cytosol] + Pi [cytosol]
   Genes: ABCA1

1501. MAR00270
   (7Z)-octadecenoic acid [extracellular] -> (7Z)-octadecenoic acid [cytosol]
   Genes: SLC27A6 or FABP3 or SLC27A1 or CD36 or SLC27A3 or FABP2 or FABP1 or FABP7 or FABP5 or SLC27A4 or FABP6 or FABP4 or FABP12 or FABP9

1502. MAR00273
   (7Z)-octadecenoic acid [cytosol] + ATP [cytosol] + H2O [cytosol] -> (7Z)-octadecenoic acid [extracellular] + ADP [cytosol] + H+ [cytosol] + Pi [cytosol]
   Genes: ABCA1

1503. MAR00203
   (7Z)-tetradecenoic acid [extracellular] -> (7Z)-tetradecenoic acid [cytosol]
   Genes: SLC27A6 or FABP3 or SLC27A1 or CD36 or SLC27A3 or FABP2 or FABP1 or FABP7 or FABP5 or SLC27A4 or FABP6 or FABP4 or FABP12 or FABP9

1504. MAR00207
   (7Z)-tetradecenoic acid [cytosol] + ATP [cytosol] + H2O [cytosol] -> (7Z)-tetradecenoic acid [extracellular] + ADP [cytosol] + H+ [cytosol] + Pi [cytosol]
   Genes: ABCA1

1505. MAR00199
   (9E)-tetradecenoic acid [extracellular] -> (9E)-tetradecenoic acid [cytosol]
   Genes: SLC27A6 or FABP3 or SLC27A1 or CD36 or SLC27A3 or FABP2 or FABP1 or FABP7 or FABP5 or SLC27A4 or FABP6 or FABP4 or FABP12 or FABP9

1506. MAR00202
   (9E)-tetradecenoic acid [cytosol] + ATP [cytosol] + H2O [cytosol] -> (9E)-tetradecenoic acid [extracellular] + ADP [cytosol] + H+ [cytosol] + Pi [cytosol]
   Genes: ABCA1

1507. MAR00416
   (9Z,12Z,15Z,18Z)-TTA [extracellular] -> (9Z,12Z,15Z,18Z)-TTA [cytosol]
   Genes: SLC27A6 or FABP3 or SLC27A1 or CD36 or SLC27A3 or FABP2 or FABP1 or FABP7 or FABP5 or SLC27A4 or FABP6 or FABP4 or FABP12 or FABP9

1508. MAR00419
   (9Z,12Z,15Z,18Z)-TTA [cytosol] + ATP [cytosol] + H2O [cytosol] -> (9Z,12Z,15Z,18Z)-TTA [extracellular] + ADP [cytosol] + H+ [cytosol] + Pi [cytosol]
   Genes: ABCA1

1509. MAR00368
   (9Z,12Z,15Z,18Z,21Z)-TPA [extracellular] -> (9Z,12Z,15Z,18Z,21Z)-TPA [cytosol]
   Genes: SLC27A6 or FABP3 or SLC27A1 or CD36 or SLC27A3 or FABP2 or FABP1 or FABP7 or FABP5 or SLC27A4 or FABP6 or FABP4 or FABP12 or FABP9

1510. MAR00371
   (9Z,12Z,15Z,18Z,21Z)-TPA [cytosol] + ATP [cytosol] + H2O [cytosol] -> (9Z,12Z,15Z,18Z,21Z)-TPA [extracellular] + ADP [cytosol] + H+ [cytosol] + Pi [cytosol]
   Genes: ABCA1

1511. MAR00388
   10,13,16,19-docosatetraenoic acid [extracellular] -> 10,13,16,19-docosatetraenoic acid [cytosol]
   Genes: SLC27A6 or FABP3 or SLC27A1 or CD36 or SLC27A3 or FABP2 or FABP1 or FABP7 or FABP5 or SLC27A4 or FABP6 or FABP4 or FABP12 or FABP9

1512. MAR00391
   10,13,16,19-docosatetraenoic acid [cytosol] + ATP [cytosol] + H2O [cytosol] -> 10,13,16,19-docosatetraenoic acid [extracellular] + ADP [cytosol] + H+ [cytosol] + Pi [cytosol]
   Genes: ABCA1

1513. MAR00436
   10,13,16-docosatriynoic acid [extracellular] -> 10,13,16-docosatriynoic acid [cytosol]
   Genes: SLC27A6 or FABP3 or SLC27A1 or CD36 or SLC27A3 or FABP2 or FABP1 or FABP7 or FABP5 or SLC27A4 or FABP6 or FABP4 or FABP12 or FABP9

1514. MAR00439
   10,13,16-docosatriynoic acid [cytosol] + ATP [cytosol] + H2O [cytosol] -> 10,13,16-docosatriynoic acid [extracellular] + ADP [cytosol] + H+ [cytosol] + Pi [cytosol]
   Genes: ABCA1

1515. MAR00392
   12,15,18,21-tetracosatetraenoic acid [extracellular] -> 12,15,18,21-tetracosatetraenoic acid [cytosol]
   Genes: SLC27A6 or FABP3 or SLC27A1 or CD36 or SLC27A3 or FABP2 or FABP1 or FABP7 or FABP5 or SLC27A4 or FABP6 or FABP4 or FABP12 or FABP9

1516. MAR00395
   12,15,18,21-tetracosatetraenoic acid [cytosol] + ATP [cytosol] + H2O [cytosol] -> 12,15,18,21-tetracosatetraenoic acid [extracellular] + ADP [cytosol] + H+ [cytosol] + Pi [cytosol]
   Genes: ABCA1

1517. MAR00384
   13,16,19-docosatrienoic acid [extracellular] -> 13,16,19-docosatrienoic acid [cytosol]
   Genes: SLC27A6 or FABP3 or SLC27A1 or CD36 or SLC27A3 or FABP2 or FABP1 or FABP7 or FABP5 or SLC27A4 or FABP6 or FABP4 or FABP12 or FABP9

1518. MAR00387
   13,16,19-docosatrienoic acid [cytosol] + ATP [cytosol] + H2O [cytosol] -> 13,16,19-docosatrienoic acid [extracellular] + ADP [cytosol] + H+ [cytosol] + Pi [cytosol]
   Genes: ABCA1

1519. MAR00232
   7-palmitoleic acid [extracellular] -> 7-palmitoleic acid [cytosol]
   Genes: SLC27A6 or FABP3 or SLC27A1 or CD36 or SLC27A3 or FABP2 or FABP1 or FABP7 or FABP5 or SLC27A4 or FABP6 or FABP4 or FABP12 or FABP9

1520. MAR00235
   7-palmitoleic acid [cytosol] + ATP [cytosol] + H2O [cytosol] -> 7-palmitoleic acid [extracellular] + ADP [cytosol] + H+ [cytosol] + Pi [cytosol]
   Genes: ABCA1

1521. MAR00300
   8,11-eicosadienoic acid [extracellular] -> 8,11-eicosadienoic acid [cytosol]
   Genes: SLC27A6 or FABP3 or SLC27A1 or CD36 or SLC27A3 or FABP2 or FABP1 or FABP7 or FABP5 or SLC27A4 or FABP6 or FABP4 or FABP12 or FABP9

1522. MAR00303
   8,11-eicosadienoic acid [cytosol] + ATP [cytosol] + H2O [cytosol] -> 8,11-eicosadienoic acid [extracellular] + ADP [cytosol] + H+ [cytosol] + Pi [cytosol]
   Genes: ABCA1

1523. MAR00296
   9-eicosenoic acid [extracellular] -> 9-eicosenoic acid [cytosol]
   Genes: SLC27A6 or FABP3 or SLC27A1 or CD36 or SLC27A3 or FABP2 or FABP1 or FABP7 or FABP5 or SLC27A4 or FABP6 or FABP4 or FABP12 or FABP9

1524. MAR00299
   9-eicosenoic acid [cytosol] + ATP [cytosol] + H2O [cytosol] -> 9-eicosenoic acid [extracellular] + ADP [cytosol] + H+ [cytosol] + Pi [cytosol]
   Genes: ABCA1

1525. MAR00244
   9-heptadecylenic acid [extracellular] -> 9-heptadecylenic acid [cytosol]
   Genes: SLC27A6 or FABP3 or SLC27A1 or CD36 or SLC27A3 or FABP2 or FABP1 or FABP7 or FABP5 or SLC27A4 or FABP6 or FABP4 or FABP12 or FABP9

1526. MAR00247
   9-heptadecylenic acid [cytosol] + ATP [cytosol] + H2O [cytosol] -> 9-heptadecylenic acid [extracellular] + ADP [cytosol] + H+ [cytosol] + Pi [cytosol]
   Genes: ABCA1

1527. MAR00412
   adrenic acid [extracellular] -> adrenic acid [cytosol]
   Genes: SLC27A6 or FABP3 or SLC27A1 or CD36 or SLC27A3 or FABP2 or FABP1 or FABP7 or FABP5 or SLC27A4 or FABP6 or FABP4 or FABP12 or FABP9

1528. MAR00415
   adrenic acid [cytosol] + ATP [cytosol] + H2O [cytosol] -> ADP [cytosol] + adrenic acid [extracellular] + H+ [cytosol] + Pi [cytosol]
   Genes: ABCA1

1529. MAR08944, EC 6.2.1.-
   adrenic acid [extracellular] + Na+ [extracellular] -> adrenic acid [cytosol] + Na+ [cytosol]
   Genes: SLC27A6 or SLC27A1 or SLC27A3 or SLC27A4 Closed in the default model.

1530. MAR00312
   behenic acid [extracellular] -> behenic acid [cytosol]
   Genes: SLC27A6 or FABP3 or SLC27A1 or CD36 or SLC27A3 or FABP2 or FABP1 or FABP7 or FABP5 or SLC27A4 or FABP6 or FABP4 or FABP12 or FABP9

1531. MAR00317
   ATP [cytosol] + behenic acid [cytosol] + H2O [cytosol] -> ADP [cytosol] + behenic acid [extracellular] + H+ [cytosol] + Pi [cytosol]
   Genes: ABCA1

1532. MAR00340
   cerotic acid [extracellular] -> cerotic acid [cytosol]
   Genes: SLC27A6 or FABP3 or SLC27A1 or CD36 or SLC27A3 or FABP2 or FABP1 or FABP7 or FABP5 or SLC27A4 or FABP6 or FABP4 or FABP12 or FABP9

1533. MAR00343
   ATP [cytosol] + cerotic acid [cytosol] + H2O [cytosol] -> ADP [cytosol] + cerotic acid [extracellular] + H+ [cytosol] + Pi [cytosol]
   Genes: ABCA1

1534. MAR00322
   cis-cetoleic acid [extracellular] -> cis-cetoleic acid [cytosol]
   Genes: SLC27A6 or FABP3 or SLC27A1 or CD36 or SLC27A3 or FABP2 or FABP1 or FABP7 or FABP5 or SLC27A4 or FABP6 or FABP4 or FABP12 or FABP9

1535. MAR00325
   ATP [cytosol] + cis-cetoleic acid [cytosol] + H2O [cytosol] -> ADP [cytosol] + cis-cetoleic acid [extracellular] + H+ [cytosol] + Pi [cytosol]
   Genes: ABCA1

1536. MAR00318
   cis-erucic acid [extracellular] -> cis-erucic acid [cytosol]
   Genes: SLC27A6 or FABP3 or SLC27A1 or CD36 or SLC27A3 or FABP2 or FABP1 or FABP7 or FABP5 or SLC27A4 or FABP6 or FABP4 or FABP12 or FABP9

1537. MAR00321
   ATP [cytosol] + cis-erucic acid [cytosol] + H2O [cytosol] -> ADP [cytosol] + cis-erucic acid [extracellular] + H+ [cytosol] + Pi [cytosol]
   Genes: ABCA1

1538. MAR00292
   cis-gondoic acid [extracellular] -> cis-gondoic acid [cytosol]
   Genes: SLC27A6 or FABP3 or SLC27A1 or CD36 or SLC27A3 or FABP2 or FABP1 or FABP7 or FABP5 or SLC27A4 or FABP6 or FABP4 or FABP12 or FABP9

1539. MAR00295
   ATP [cytosol] + cis-gondoic acid [cytosol] + H2O [cytosol] -> ADP [cytosol] + cis-gondoic acid [extracellular] + H+ [cytosol] + Pi [cytosol]
   Genes: ABCA1

1540. Transport of 11-Cis-Eicosenoate, Active (MAR11577)
   ATP [cytosol] + cis-gondoic acid [extracellular] + H2O [cytosol] -> ADP [cytosol] + cis-gondoic acid [cytosol] + H+ [cytosol] + Pi [cytosol]
   Genes: SLC27A5 or SLC27A6 or SLC27A1 or SLC27A2 or SLC27A3 or SLC27A4
   Evidence: PMID 16868315, 17901542, 16357361, 17495600 Closed in the default model.

1541. MAR00258
   cis-vaccenic acid [extracellular] -> cis-vaccenic acid [cytosol]
   Genes: SLC27A6 or FABP3 or SLC27A1 or CD36 or SLC27A3 or FABP2 or FABP1 or FABP7 or FABP5 or SLC27A4 or FABP6 or FABP4 or FABP12 or FABP9 Closed in the default model.